Organism: Bos taurus
Category: Metabolic

Summary
A triglyceride (TG, triacylglycerol, TAG, or triacylglyceride) is an ester derived from glycerol and three fatty acids. Triglycerides are the main constituents of body fat in humans and other animals, as well as vegetable fat. They are also present in the blood to enable the bidirectional transference of adipose fat and blood glucose from the liver, and are a major component of human skin oils (Wikipedia). De novo biosynthesis of triglycerides is also known as the phosphatidic acid pathway, and it is mainly associated with the liver and adipose tissue. All membrane-localized enzymes are coloured dark green in the image. First, dihydroxyacetone phosphate (or glycerone phosphate) from glycolysis is used by the cytosolic enzyme glycerol-3-phosphate dehydrogenase [NAD(+)] to synthesize sn-glycerol 3-phosphate. Second, the mitochondrial outer membrane enzyme glycerol-3-phosphate acyltransferase esterifies an acyl-group to the sn-1 position of sn-glycerol 3-phosphate to form 1-acyl-sn-glycerol 3-phosphate (lysophosphatidic acid or LPA). The next three steps are localized to the endoplasmic reticulum membrane. The enzyme 1-acyl-sn-glycerol-3-phosphate acyltransferase converts LPA into phosphatidic acid (1,2-diacyl-sn-glycerol 3-phosphate) by esterifying an acyl-group to the sn-2 position of the glycerol backbone. Next, magnesium-dependent phosphatidate phosphatase catalyzes the conversion of phosphatidic acid into diacylglycerol. Last, the enzyme diacylglycerol O-acyltransferase synthesizes triacylglycerol from diacylglycerol and a fatty acyl-CoA.

Proteins
Glycerol-3-phosphate dehydrogenase [NAD(+)], cytoplasmic (GPD1, Q5EA88); Dihydroxyacetone phosphate acyltransferase (GNPAT, A4IF87); Lipin 1 (LPIN1, E1BPE8); Diacylglycerol O-acyltransferase 1 (DGAT1, Q8MK44); 1-acyl-sn-glycerol-3-phosphate acyltransferase alpha (AGPAT1, Q95JH2)

Metabolites
Coenzyme A; DG(10:0/17:0/0:0); Decanoyl-CoA; Dihydroxyacetone phosphate; Glycerol 3-phosphate; Heptadecanoyl-CoA; Hydrogen Ion; LPA(10:0/0:0); Lauroyl-CoA; NAD; NADH; PA(10:0/17:0); Phosphate; TG(10:0/17:0/12:0); Water

Reactions and transport
1. NADH + Dihydroxyacetone phosphate + Hydrogen Ion => NAD + Glycerol 3-phosphate; catalysed by Glycerol-3-phosphate dehydrogenase [NAD(+)], cytoplasmic (GPD1)
2. Decanoyl-CoA + Glycerol 3-phosphate => Coenzyme A + LPA(10:0/0:0); catalysed by Dihydroxyacetone phosphate acyltransferase (GNPAT)
3. Transport: LPA(10:0/0:0) [Mitochondrial Outer Membrane] => LPA(10:0/0:0) [Endoplasmic Reticulum Membrane]
4. Heptadecanoyl-CoA + LPA(10:0/0:0) => Coenzyme A + PA(10:0/17:0); catalysed by 1-acyl-sn-glycerol-3-phosphate acyltransferase alpha (AGPAT1)
5. PA(10:0/17:0) + Water => DG(10:0/17:0/0:0) + Phosphate; catalysed by Lipin 1 (LPIN1)
6. DG(10:0/17:0/0:0) + Lauroyl-CoA => Coenzyme A + TG(10:0/17:0/12:0); catalysed by Diacylglycerol O-acyltransferase 1 (DGAT1)

Linked pathways
Glycolysis via Dihydroxyacetone phosphate

Pathway: De Novo Triacylglycerol Biosynthesis TG(10:0/17:0/12:0) (SMP0108465, PW109507)